Metabolic pathways - Halomonas sp. TD01 (part 2 of 9)
KEGG pathway hbp01100
Organism: Halomonas sp. TD01 (Prokaryotes > Bacteria > other Gammaproteobacteria > Halomonas)
Derived from the reference map by orthology, which does not show that the pathway is active here.

Heme biosynthesis, plants and bacteria, glutamate => heme (module M00121, complete in this genome):
(4) 5-Aminolevulinate <=> Porphobilinogen. 2 5-Aminolevulinate <=> Porphobilinogen + 2 H2O (R00036, EC 4.2.1.24). Catalysed by porphobilinogen synthase: HPTD01_1849.
(5) Porphobilinogen <=> Hydroxymethylbilane. 4 Porphobilinogen + H2O <=> Hydroxymethylbilane + 4 Ammonia (R00084, EC 2.5.1.61). Catalysed by hydroxymethylbilane synthase: HPTD01_1261.
(6) Hydroxymethylbilane <=> Uroporphyrinogen III. Hydroxymethylbilane <=> Uroporphyrinogen III + H2O (R03165, EC 4.2.1.75). Catalysed by uroporphyrinogen-III synthase: HPTD01_1260.
(7) Uroporphyrinogen III <=> Coproporphyrinogen III. Uroporphyrinogen III <=> Coproporphyrinogen III + 4 CO2 (R03197, EC 4.1.1.37). Catalysed by uroporphyrinogen decarboxylase: HPTD01_1330.
(8) Coproporphyrinogen III <=> Protoporphyrinogen IX. Coproporphyrinogen III + Oxygen <=> Protoporphyrinogen IX + 2 CO2 + 2 H2O (R03220, EC 1.3.3.3). Catalysed by coproporphyrinogen III oxidase: HPTD01_517. Alternatively: Coproporphyrinogen III + 2 S-Adenosyl-L-methionine <=> Protoporphyrinogen IX + 2 CO2 + 2 L-Methionine + 2 5'-Deoxyadenosine (R06895, EC 1.3.98.3). Catalysed by oxygen-independent coproporphyrinogen III oxidase: HPTD01_1929.
(9) Protoporphyrinogen IX <=> Protoporphyrin. Protoporphyrinogen IX + 3 Acceptor <=> Protoporphyrin + 3 Reduced acceptor (R12605, EC 1.3.99.-). Catalysed by protoporphyrinogen IX oxidase: HPTD01_1171, HPTD01_3631.
(10) Protoporphyrin <=> Heme. Protoporphyrin + Fe2+ <=> Heme + 2 H+ (R00310, EC 4.98.1.1). Catalysed by protoporphyrin/coproporphyrin ferrochelatase: HPTD01_2330.

Histidine biosynthesis, PRPP => histidine (module M00026, complete in this genome):
(1) 5-Phospho-alpha-D-ribose 1-diphosphate <=> 1-(5-Phospho-D-ribosyl)-ATP. 1-(5-Phospho-D-ribosyl)-ATP + Diphosphate <=> ATP + 5-Phospho-alpha-D-ribose 1-diphosphate (R01071, EC 2.4.2.17). Catalysed by ATP phosphoribosyltransferase: HPTD01_2640; ATP phosphoribosyltransferase regulatory subunit: HPTD01_2596.
(2) 1-(5-Phospho-D-ribosyl)-ATP <=> Phosphoribosyl-AMP. 1-(5-Phospho-D-ribosyl)-ATP + H2O <=> Phosphoribosyl-AMP + Diphosphate (R04035, EC 3.6.1.31). Catalysed by phosphoribosyl-ATP pyrophosphohydrolase: HPTD01_1854.
(3) Phosphoribosyl-AMP <=> 5-(5-Phospho-D-ribosylaminoformimino)-1-(5-phosphoribosyl)-imidazole-4-carboxamide. Phosphoribosyl-AMP + H2O <=> 5-(5-Phospho-D-ribosylaminoformimino)-1-(5-phosphoribosyl)-imidazole-4-carboxamide (R04037, EC 3.5.4.19). Catalysed by phosphoribosyl-AMP cyclohydrolase: HPTD01_3132.
(4) 5-(5-Phospho-D-ribosylaminoformimino)-1-(5-phosphoribosyl)-imidazole-4-carboxamide <=> N-(5'-Phospho-D-1'-ribulosylformimino)-5-amino-1-(5''-phospho-D-ribosyl)-4-imidazolecarboxamide (R04640, EC 5.3.1.16). Catalysed by phosphoribosylformimino-5-aminoimidazole carboxamide ribotide isomerase: HPTD01_1783.
(5) N-(5'-Phospho-D-1'-ribulosylformimino)-5-amino-1-(5''-phospho-D-ribosyl)-4-imidazolecarboxamide <=> D-erythro-1-(Imidazol-4-yl)glycerol 3-phosphate. N-(5'-Phospho-D-1'-ribulosylformimino)-5-amino-1-(5''-phospho-D-ribosyl)-4-imidazolecarboxamide + L-Glutamine <=> D-erythro-1-(Imidazol-4-yl)glycerol 3-phosphate + 1-(5'-Phosphoribosyl)-5-amino-4-imidazolecarboxamide + L-Glutamate (R04558, EC 4.3.2.10). Catalysed by imidazole glycerol-phosphate synthase subunit HisF: HPTD01_1782; imidazole glycerol-phosphate synthase subunit HisH: HPTD01_1784.
(6) D-erythro-1-(Imidazol-4-yl)glycerol 3-phosphate <=> 3-(Imidazol-4-yl)-2-oxopropyl phosphate. D-erythro-1-(Imidazol-4-yl)glycerol 3-phosphate <=> 3-(Imidazol-4-yl)-2-oxopropyl phosphate + H2O (R03457, EC 4.2.1.19). Catalysed by imidazoleglycerol-phosphate dehydratase: HPTD01_1785.
(7) 3-(Imidazol-4-yl)-2-oxopropyl phosphate <=> L-Histidinol phosphate. L-Histidinol phosphate + 2-Oxoglutarate <=> 3-(Imidazol-4-yl)-2-oxopropyl phosphate + L-Glutamate (R03243, EC 2.6.1.9). Catalysed by histidinol-phosphate aminotransferase: HPTD01_1774, HPTD01_471.
(8) L-Histidinol phosphate <=> L-Histidinol. L-Histidinol phosphate + H2O <=> L-Histidinol + Orthophosphate (R03013, EC 3.1.3.15). Catalysed by histidinol-phosphatase: HPTD01_1536, HPTD01_2417.
(9) L-Histidinol <=> L-Histidinal. L-Histidinol + NAD+ <=> L-Histidinal + NADH + H+ (R03012, EC 1.1.1.23). Catalysed by histidinol dehydrogenase: HPTD01_2641.
(10) L-Histidinal <=> L-Histidine. L-Histidinal + H2O + NAD+ <=> L-Histidine + NADH + H+ (R01163, EC 1.1.1.23). Catalysed by histidinol dehydrogenase: HPTD01_2641.

Glycolysis (Embden-Meyerhof pathway), glucose => pyruvate (module M00001, complete in this genome):
(1) alpha-D-Glucose <=> alpha-D-Glucose 6-phosphate. ATP + alpha-D-Glucose <=> ADP + alpha-D-Glucose 6-phosphate (R01786, EC 2.7.1.2). Catalysed by glucokinase: HPTD01_3549.
(2) alpha-D-Glucose 6-phosphate <=> D-Fructose 6-phosphate (R13199, EC 5.3.1.9). Catalysed by glucose-6-phosphate isomerase: HPTD01_2565, HPTD01_3588.
(3) D-Fructose 6-phosphate <=> D-Fructose 1,6-bisphosphate. ATP + D-Fructose 6-phosphate <=> ADP + D-Fructose 1,6-bisphosphate (R00756, EC 2.7.1.11). Catalysed by ATP-dependent phosphofructokinase / diphosphate-dependent phosphofructokinase: HPTD01_2938.
(4) D-Fructose 1,6-bisphosphate <=> Glycerone phosphate + D-Glyceraldehyde 3-phosphate (R01068, EC 4.1.2.13). Catalysed by fructose-bisphosphate aldolase, class II: HPTD01_1105.
(5) Glycerone phosphate <=> D-Glyceraldehyde 3-phosphate. D-Glyceraldehyde 3-phosphate <=> Glycerone phosphate (R01015, EC 5.3.1.1). Catalysed by triosephosphate isomerase (TIM): HPTD01_802.
(6) D-Glyceraldehyde 3-phosphate <=> 3-Phospho-D-glyceroyl phosphate. D-Glyceraldehyde 3-phosphate + Orthophosphate + NAD+ <=> 3-Phospho-D-glyceroyl phosphate + NADH + H+ (R01061, EC 1.2.1.12). Catalysed by glyceraldehyde 3-phosphate dehydrogenase (phosphorylating): HPTD01_3410, HPTD01_3580.
(7) 3-Phospho-D-glyceroyl phosphate <=> 3-Phospho-D-glycerate. ATP + 3-Phospho-D-glycerate <=> ADP + 3-Phospho-D-glyceroyl phosphate (R01512, EC 2.7.2.3). Catalysed by phosphoglycerate kinase: HPTD01_1104.
(8) 3-Phospho-D-glycerate <=> 2-Phospho-D-glycerate. 2-Phospho-D-glycerate <=> 3-Phospho-D-glycerate (R01518, EC 5.4.2.12). Catalysed by 2,3-bisphosphoglycerate-independent phosphoglycerate mutase: HPTD01_1123.
(9) 2-Phospho-D-glycerate <=> Phosphoenolpyruvate. 2-Phospho-D-glycerate <=> Phosphoenolpyruvate + H2O (R00658, EC 4.2.1.11). Catalysed by enolase 1/2/3: HPTD01_423.
(10) Phosphoenolpyruvate <=> Pyruvate. ATP + Pyruvate <=> ADP + Phosphoenolpyruvate (R00200, EC 2.7.1.40). Catalysed by pyruvate kinase: HPTD01_1959, HPTD01_3581.

Lysine biosynthesis, succinyl-DAP pathway, aspartate => lysine (module M00016, complete in this genome):
(1) L-Aspartate <=> 4-Phospho-L-aspartate. ATP + L-Aspartate <=> ADP + 4-Phospho-L-aspartate (R00480, EC 2.7.2.4). Catalysed by aspartate kinase: HPTD01_415.
(2) 4-Phospho-L-aspartate <=> L-Aspartate 4-semialdehyde. L-Aspartate 4-semialdehyde + Orthophosphate + NADP+ <=> 4-Phospho-L-aspartate + NADPH + H+ (R02291, EC 1.2.1.11). Catalysed by aspartate-semialdehyde dehydrogenase: HPTD01_3358.
(3) L-Aspartate 4-semialdehyde <=> (2S,4S)-4-Hydroxy-2,3,4,5-tetrahydrodipicolinate. L-Aspartate 4-semialdehyde + Pyruvate <=> (2S,4S)-4-Hydroxy-2,3,4,5-tetrahydrodipicolinate + H2O (R10147, EC 4.3.3.7). Catalysed by 4-hydroxy-tetrahydrodipicolinate synthase: HPTD01_1882, HPTD01_2262.
(4) (2S,4S)-4-Hydroxy-2,3,4,5-tetrahydrodipicolinate <=> 2,3,4,5-Tetrahydrodipicolinate. 2,3,4,5-Tetrahydrodipicolinate + NAD+ + H2O <=> (2S,4S)-4-Hydroxy-2,3,4,5-tetrahydrodipicolinate + NADH + H+ (R04198, EC 1.17.1.8). Catalysed by 4-hydroxy-tetrahydrodipicolinate reductase: HPTD01_814. Alternatively: 2,3,4,5-Tetrahydrodipicolinate + NADP+ + H2O <=> (2S,4S)-4-Hydroxy-2,3,4,5-tetrahydrodipicolinate + NADPH + H+ (R04199, EC 1.17.1.8). Catalysed by 4-hydroxy-tetrahydrodipicolinate reductase: HPTD01_814.
(5) 2,3,4,5-Tetrahydrodipicolinate <=> N-Succinyl-2-L-amino-6-oxoheptanedioate. Succinyl-CoA + 2,3,4,5-Tetrahydrodipicolinate + H2O <=> CoA + N-Succinyl-2-L-amino-6-oxoheptanedioate (R04365, EC 2.3.1.117). Catalysed by 2,3,4,5-tetrahydropyridine-2,6-dicarboxylate N-succinyltransferase: HPTD01_641.
(6) N-Succinyl-2-L-amino-6-oxoheptanedioate <=> N-Succinyl-LL-2,6-diaminoheptanedioate. N-Succinyl-LL-2,6-diaminoheptanedioate + 2-Oxoglutarate <=> N-Succinyl-2-L-amino-6-oxoheptanedioate + L-Glutamate (R04475, EC 2.6.1.17). Catalysed by acetylornithine/N-succinyldiaminopimelate aminotransferase: HPTD01_2189; N-succinyldiaminopimelate aminotransferase: HPTD01_639.
(7) N-Succinyl-LL-2,6-diaminoheptanedioate <=> LL-2,6-Diaminoheptanedioate. N-Succinyl-LL-2,6-diaminoheptanedioate + H2O <=> Succinate + LL-2,6-Diaminoheptanedioate (R02734, EC 3.5.1.18). Catalysed by succinyl-diaminopimelate desuccinylase: HPTD01_642.
(8) LL-2,6-Diaminoheptanedioate <=> meso-2,6-Diaminoheptanedioate (R02735, EC 5.1.1.7). Catalysed by diaminopimelate epimerase: HPTD01_1266.
(9) meso-2,6-Diaminoheptanedioate <=> L-Lysine. meso-2,6-Diaminoheptanedioate <=> L-Lysine + CO2 (R00451, EC 4.1.1.20). Catalysed by diaminopimelate decarboxylase: HPTD01_1265.

Cobalamin biosynthesis, cobyrinate a,c-diamide => cobalamin (module M00122, complete in this genome):
(1) Cob(II)yrinate a,c diamide <=> Adenosyl cobyrinate a,c diamide. 2 ATP + 2 Cob(II)yrinate a,c diamide + [Reduced NADPH---hemoprotein reductase] <=> 2 Triphosphate + 2 Adenosyl cobyrinate a,c diamide + [Oxidized NADPH---hemoprotein reductase] (R12184, EC 2.5.1.17). Catalysed by cob(I)alamin adenosyltransferase: HPTD01_2598, HPTD01_3527.
(2) Adenosyl cobyrinate a,c diamide <=> Adenosyl cobyrinate hexaamide. Adenosyl cobyrinate a,c diamide + 4 L-Glutamine + 4 ATP + 4 H2O <=> Adenosyl cobyrinate hexaamide + 4 L-Glutamate + 4 Orthophosphate + 4 ADP (R05225, EC 6.3.5.10). Catalysed by adenosylcobyric acid synthase: HPTD01_3464.
(3) Adenosyl cobyrinate hexaamide <=> Adenosyl cobinamide. ATP + Adenosyl cobyrinate hexaamide + (R)-1-Aminopropan-2-ol <=> ADP + Orthophosphate + Adenosyl cobinamide (R07302, EC 6.3.1.10). Catalysed by adenosylcobinamide-phosphate synthase: HPTD01_3545.
(4) Adenosyl cobinamide <=> Adenosyl cobinamide phosphate. Adenosyl cobinamide + ATP <=> Adenosyl cobinamide phosphate + ADP (R05221, EC 2.7.1.156). Catalysed by adenosylcobinamide kinase / adenosylcobinamide-phosphate guanylyltransferase: HPTD01_3543. Alternatively: Adenosyl cobinamide + GTP <=> Adenosyl cobinamide phosphate + GDP (R06558, EC 2.7.1.156). Catalysed by adenosylcobinamide kinase / adenosylcobinamide-phosphate guanylyltransferase: HPTD01_3543.
* Alternative to steps 3-4: Adenosyl cobyrinate hexaamide <=> Adenosyl cobinamide phosphate. Adenosyl cobyrinate hexaamide + D-1-Aminopropan-2-ol O-phosphate + ATP <=> Adenosyl cobinamide phosphate + ADP + Orthophosphate (R06529, EC 6.3.1.10). Catalysed by adenosylcobinamide-phosphate synthase: HPTD01_3545.
(5) Adenosyl cobinamide phosphate <=> Adenosine-GDP-cobinamide. Adenosyl cobinamide phosphate + GTP <=> Adenosine-GDP-cobinamide + Diphosphate (R05222, EC 2.7.7.62). Catalysed by adenosylcobinamide kinase / adenosylcobinamide-phosphate guanylyltransferase: HPTD01_3543.
(6) New starting compound: Dimethylbenzimidazole <=> N1-(5-Phospho-alpha-D-ribosyl)-5,6-dimethylbenzimidazole. Nicotinate D-ribonucleotide + Dimethylbenzimidazole <=> Nicotinate + N1-(5-Phospho-alpha-D-ribosyl)-5,6-dimethylbenzimidazole + H+ (R04148, EC 2.4.2.21). Catalysed by nicotinate-nucleotide--dimethylbenzimidazole phosphoribosyltransferase: HPTD01_3547.
(7) N1-(5-Phospho-alpha-D-ribosyl)-5,6-dimethylbenzimidazole <=> alpha-Ribazole. N1-(5-Phospho-alpha-D-ribosyl)-5,6-dimethylbenzimidazole + H2O <=> alpha-Ribazole + Orthophosphate (R04594, EC 3.1.3.73). Catalysed by alpha-ribazole phosphatase: HPTD01_3541, HPTD01_846.
(8) Adenosine-GDP-cobinamide + alpha-Ribazole <=> Cobamide coenzyme. Cobamide coenzyme + GMP <=> Adenosine-GDP-cobinamide + alpha-Ribazole (R05223, EC 2.7.8.26). Catalysed by adenosylcobinamide-GDP ribazoletransferase: HPTD01_3542.

Pimeloyl-ACP biosynthesis, BioC-BioH pathway, malonyl-ACP => pimeloyl-ACP (module M00572, complete in this genome):
(1) Malonyl-[acyl-carrier protein] <=> Malonyl-[acp] methyl ester. S-Adenosyl-L-methionine + Malonyl-[acyl-carrier protein] <=> S-Adenosyl-L-homocysteine + Malonyl-[acp] methyl ester (R09543, EC 2.1.1.197). Catalysed by malonyl-CoA O-methyltransferase: HPTD01_533.
(2) Malonyl-[acp] methyl ester <=> 3-Ketoglutaryl-[acp] methyl ester. Malonyl-[acp] methyl ester + Malonyl-[acyl-carrier protein] <=> 3-Ketoglutaryl-[acp] methyl ester + CO2 + Acyl-carrier protein (R10115, EC 2.3.1.179, 2.3.1.41). Catalysed by 3-oxoacyl-[acyl-carrier-protein] synthase I: HPTD01_1012; 3-oxoacyl-[acyl-carrier-protein] synthase II: HPTD01_2703.
(3) 3-Ketoglutaryl-[acp] methyl ester <=> 3-Hydroxyglutaryl-[acp] methyl ester. 3-Ketoglutaryl-[acp] methyl ester + NADPH + H+ <=> 3-Hydroxyglutaryl-[acp] methyl ester + NADP+ (R10116, EC 1.1.1.100). Catalysed by 3-oxoacyl-[acyl-carrier protein] reductase: HPTD01_2701, HPTD01_2921.
(4) 3-Hydroxyglutaryl-[acp] methyl ester <=> Enoylglutaryl-[acp] methyl ester. 3-Hydroxyglutaryl-[acp] methyl ester <=> Enoylglutaryl-[acp] methyl ester + H2O (R10117, EC 4.2.1.59). Catalysed by 3-hydroxyacyl-[acyl-carrier-protein] dehydratase: HPTD01_624.
(5) Enoylglutaryl-[acp] methyl ester <=> Glutaryl-[acp] methyl ester. Enoylglutaryl-[acp] methyl ester + NADPH + H+ <=> Glutaryl-[acp] methyl ester + NADP+ (R10118, EC 1.3.1.10). Catalysed by enoyl-[acyl-carrier protein] reductase I: HPTD01_2909.
(6) Glutaryl-[acp] methyl ester <=> 3-Ketopimeloyl-[acp] methyl ester. Glutaryl-[acp] methyl ester + Malonyl-[acyl-carrier protein] <=> 3-Ketopimeloyl-[acp] methyl ester + CO2 + Acyl-carrier protein (R10119, EC 2.3.1.179, 2.3.1.41). Catalysed by 3-oxoacyl-[acyl-carrier-protein] synthase I: HPTD01_1012; 3-oxoacyl-[acyl-carrier-protein] synthase II: HPTD01_2703.
(7) 3-Ketopimeloyl-[acp] methyl ester <=> 3-Hydroxypimeloyl-[acp] methyl ester. 3-Ketopimeloyl-[acp] methyl ester + NADPH + H+ <=> 3-Hydroxypimeloyl-[acp] methyl ester + NADP+ (R10120, EC 1.1.1.100). Catalysed by 3-oxoacyl-[acyl-carrier protein] reductase: HPTD01_2701, HPTD01_2921.
(8) 3-Hydroxypimeloyl-[acp] methyl ester <=> Enoylpimeloyl-[acp] methyl ester. 3-Hydroxypimeloyl-[acp] methyl ester <=> Enoylpimeloyl-[acp] methyl ester + H2O (R10121, EC 4.2.1.59). Catalysed by 3-hydroxyacyl-[acyl-carrier-protein] dehydratase: HPTD01_624.
(9) Enoylpimeloyl-[acp] methyl ester <=> Pimeloyl-[acyl-carrier protein] methyl ester. Enoylpimeloyl-[acp] methyl ester + NADPH + H+ <=> Pimeloyl-[acyl-carrier protein] methyl ester + NADP+ (R10122, EC 1.3.1.10). Catalysed by enoyl-[acyl-carrier protein] reductase I: HPTD01_2909.
(10) Pimeloyl-[acyl-carrier protein] methyl ester <=> Pimeloyl-[acyl-carrier protein]. Pimeloyl-[acyl-carrier protein] methyl ester + H2O <=> Pimeloyl-[acyl-carrier protein] + Methanol (R09725, EC 3.1.1.85). Catalysed by pimeloyl-[acyl-carrier protein] methyl ester esterase: HPTD01_532.

Riboflavin biosynthesis, plants and bacteria, GTP => riboflavin/FMN/FAD (module M00125, complete in this genome):
(1) GTP <=> 2,5-Diamino-6-(5-phospho-D-ribosylamino)pyrimidin-4(3H)-one. GTP + 4 H2O <=> Formate + 2,5-Diamino-6-(5-phospho-D-ribosylamino)pyrimidin-4(3H)-one + 2 Orthophosphate (R00425, EC 3.5.4.25). Catalysed by GTP cyclohydrolase II: HPTD01_1331, HPTD01_172; 3,4-dihydroxy 2-butanone 4-phosphate synthase / GTP cyclohydrolase II: HPTD01_2392.
(2) 2,5-Diamino-6-(5-phospho-D-ribosylamino)pyrimidin-4(3H)-one <=> 5-Amino-6-(5'-phosphoribosylamino)uracil. 2,5-Diamino-6-(5-phospho-D-ribosylamino)pyrimidin-4(3H)-one + H2O <=> 5-Amino-6-(5'-phosphoribosylamino)uracil + Ammonia (R03459, EC 3.5.4.26). Catalysed by diaminohydroxyphosphoribosylaminopyrimidine deaminase / 5-amino-6-(5-phosphoribosylamino)uracil reductase: HPTD01_2391.
(3) 5-Amino-6-(5'-phosphoribosylamino)uracil <=> 5-Amino-6-(5'-phospho-D-ribitylamino)uracil. 5-Amino-6-(5'-phospho-D-ribitylamino)uracil + NADP+ <=> 5-Amino-6-(5'-phosphoribosylamino)uracil + NADPH + H+ (R03458, EC 1.1.1.193). Catalysed by diaminohydroxyphosphoribosylaminopyrimidine deaminase / 5-amino-6-(5-phosphoribosylamino)uracil reductase: HPTD01_2391.
(4) 5-Amino-6-(5'-phospho-D-ribitylamino)uracil <=> 5-Amino-6-(1-D-ribitylamino)uracil. 5-Amino-6-(5'-phospho-D-ribitylamino)uracil + H2O <=> 5-Amino-6-(1-D-ribitylamino)uracil + Orthophosphate (R07280, EC 3.1.3.104). Catalysed by FMN hydrolase / 5-amino-6-(5-phospho-D-ribitylamino)uracil phosphatase: HPTD01_1269.
(5) New starting compound: D-Ribulose 5-phosphate <=> L-3,4-Dihydroxybutan-2-one 4-phosphate. D-Ribulose 5-phosphate <=> L-3,4-Dihydroxybutan-2-one 4-phosphate + Formate (R07281, EC 4.1.99.12). Catalysed by 3,4-dihydroxy 2-butanone 4-phosphate synthase / GTP cyclohydrolase II: HPTD01_2392.
(6) 5-Amino-6-(1-D-ribitylamino)uracil + L-3,4-Dihydroxybutan-2-one 4-phosphate <=> 6,7-Dimethyl-8-(D-ribityl)lumazine. 5-Amino-6-(1-D-ribitylamino)uracil + L-3,4-Dihydroxybutan-2-one 4-phosphate <=> 6,7-Dimethyl-8-(D-ribityl)lumazine + 2 H2O + Orthophosphate (R04457, EC 2.5.1.78). Catalysed by 6,7-dimethyl-8-ribityllumazine synthase: HPTD01_1616, HPTD01_2393.
(7) 6,7-Dimethyl-8-(D-ribityl)lumazine <=> Riboflavin. 2 6,7-Dimethyl-8-(D-ribityl)lumazine <=> Riboflavin + 5-Amino-6-(1-D-ribitylamino)uracil (R00066, EC 2.5.1.9). Catalysed by riboflavin synthase: HPTD01_3324.
(8) Riboflavin <=> FMN. ATP + Riboflavin <=> ADP + FMN (R00549, EC 2.7.1.26). Catalysed by riboflavin kinase / FMN adenylyltransferase: HPTD01_1717.
(9) FMN <=> FAD. ATP + FMN <=> Diphosphate + FAD (R00161, EC 2.7.7.2). Catalysed by riboflavin kinase / FMN adenylyltransferase: HPTD01_1717.

Leucine degradation, leucine => acetoacetate + acetyl-CoA (module M00036, complete in this genome):
(1) L-Leucine <=> 4-Methyl-2-oxopentanoate. L-Leucine + 2-Oxoglutarate <=> 4-Methyl-2-oxopentanoate + L-Glutamate (R01090, EC 2.6.1.42). Catalysed by branched-chain amino acid aminotransferase: HPTD01_472, HPTD01_566.
(2) 4-Methyl-2-oxopentanoate + Enzyme N6-(lipoyl)lysine => [Dihydrolipoyllysine-residue (2-methylpropanoyl)transferase] S-(3-methylbutanoyl)dihydrolipoyllysine. 4-Methyl-2-oxopentanoate + Thiamin diphosphate <=> 3-Methyl-1-hydroxybutyl-ThPP + CO2 (R07601, EC 1.2.4.4). Catalysed by 2-oxoisovalerate dehydrogenase E1 component subunit alpha: HPTD01_3235; 2-oxoisovalerate dehydrogenase E1 component subunit beta: HPTD01_3234. Then: 3-Methyl-1-hydroxybutyl-ThPP + Enzyme N6-(lipoyl)lysine <=> [Dihydrolipoyllysine-residue (2-methylpropanoyl)transferase] S-(3-methylbutanoyl)dihydrolipoyllysine + Thiamin diphosphate (R07602, EC 1.2.4.4). Catalysed by 2-oxoisovalerate dehydrogenase E1 component subunit alpha: HPTD01_3235; 2-oxoisovalerate dehydrogenase E1 component subunit beta: HPTD01_3234.
(3) [Dihydrolipoyllysine-residue (2-methylpropanoyl)transferase] S-(3-methylbutanoyl)dihydrolipoyllysine <=> 3-Methylbutanoyl-CoA + Enzyme N6-(dihydrolipoyl)lysine. 3-Methylbutanoyl-CoA + Enzyme N6-(dihydrolipoyl)lysine <=> CoA + [Dihydrolipoyllysine-residue (2-methylpropanoyl)transferase] S-(3-methylbutanoyl)dihydrolipoyllysine (R04097, EC 2.3.1.168). Catalysed by 2-oxoisovalerate dehydrogenase E2 component (dihydrolipoyl transacylase): HPTD01_3233.
(4) Enzyme N6-(dihydrolipoyl)lysine <=> Enzyme N6-(lipoyl)lysine. Reaction R07618 (HPTD01_87), as in step 6 of module M00009.
(5) From the product of step 3: 3-Methylbutanoyl-CoA <=> 3-Methylcrotonyl-CoA. 3-Methylbutanoyl-CoA + FAD <=> 3-Methylcrotonyl-CoA + FADH2 (R04095, EC 1.3.8.4). Catalysed by isovaleryl-CoA dehydrogenase: HPTD01_2768.
(6) 3-Methylcrotonyl-CoA <=> 3-Methylglutaconyl-CoA. ATP + 3-Methylcrotonyl-CoA + HCO3- <=> ADP + Orthophosphate + 3-Methylglutaconyl-CoA (R04138, EC 6.4.1.4). Catalysed by 3-methylcrotonyl-CoA carboxylase alpha subunit: HPTD01_2765; 3-methylcrotonyl-CoA carboxylase beta subunit: HPTD01_2767.
(7) 3-Methylglutaconyl-CoA <=> (S)-3-Hydroxy-3-methylglutaryl-CoA. (S)-3-Hydroxy-3-methylglutaryl-CoA <=> 3-Methylglutaconyl-CoA + H2O (R02085, EC 4.2.1.18). Catalysed by methylglutaconyl-CoA hydratase: HPTD01_2766.
(8) (S)-3-Hydroxy-3-methylglutaryl-CoA <=> Acetoacetate. (S)-3-Hydroxy-3-methylglutaryl-CoA <=> Acetyl-CoA + Acetoacetate (R01360, EC 4.1.3.4). Catalysed by hydroxymethylglutaryl-CoA lyase: HPTD01_2764.

Ubiquinone biosynthesis, prokaryotes, chorismate (+ polyprenyl-PP) => ubiquinol (module M00117, complete in this genome):
(1) Chorismate <=> 4-Hydroxybenzoate. 4-Hydroxybenzoate + Pyruvate <=> Chorismate (R01302, EC 4.1.3.40). Catalysed by chorismate lyase: HPTD01_1227.
(2) 4-Hydroxybenzoate + all-trans-Polyprenyl diphosphate <=> 4-Hydroxy-3-polyprenylbenzoate. all-trans-Polyprenyl diphosphate + 4-Hydroxybenzoate <=> 4-Hydroxy-3-polyprenylbenzoate + Diphosphate (R05000, EC 2.5.1.39). Catalysed by 4-hydroxybenzoate polyprenyltransferase: HPTD01_1228.
(3) 4-Hydroxy-3-polyprenylbenzoate <=> 2-Polyprenylphenol. 2-Polyprenylphenol + CO2 <=> 4-Hydroxy-3-polyprenylbenzoate (R04985, EC 4.1.1.98). Catalysed by 4-hydroxy-3-polyprenylbenzoate decarboxylase: HPTD01_615; flavin prenyltransferase: HPTD01_3437.
(4) 2-Polyprenylphenol <=> 2-Polyprenyl-6-hydroxyphenol. 2-Polyprenylphenol + NADPH + H+ + Oxygen <=> 2-Polyprenyl-6-hydroxyphenol + NADP+ + H2O (R08768, EC 1.14.13.240). Catalysed by 2-polyprenylphenol 6-hydroxylase: HPTD01_1126.
(5) 2-Polyprenyl-6-hydroxyphenol <=> 2-Polyprenyl-6-methoxyphenol. 2-Polyprenyl-6-hydroxyphenol + S-Adenosyl-L-methionine <=> 2-Polyprenyl-6-methoxyphenol + S-Adenosyl-L-homocysteine (R08769, EC 2.1.1.222). Catalysed by 2-polyprenyl-6-hydroxyphenyl methylase / 3-demethylubiquinone-9 3-methyltransferase: HPTD01_3110.
(6) 2-Polyprenyl-6-methoxyphenol <=> 2-Methoxy-6-all-trans-polyprenyl-1,4-benzoquinol. 2-Polyprenyl-6-methoxyphenol + Oxygen <=> 2-Methoxy-6-all-trans-polyprenyl-1,4-benzoquinol + H2O (R12658, EC 1.14.13.-). Catalysed by 2-octaprenyl-6-methoxyphenol hydroxylase: HPTD01_1127.
(7) 2-Methoxy-6-all-trans-polyprenyl-1,4-benzoquinol <=> 5-Methoxy-2-methyl-3-(all-trans-polyprenyl)benzene-1,4-diol. S-Adenosyl-L-methionine + 2-Methoxy-6-all-trans-polyprenyl-1,4-benzoquinol <=> S-Adenosyl-L-homocysteine + 5-Methoxy-2-methyl-3-(all-trans-polyprenyl)benzene-1,4-diol (R09737, EC 2.1.1.201). Catalysed by demethylmenaquinone methyltransferase / 2-methoxy-6-polyprenyl-1,4-benzoquinol methylase: HPTD01_1857.
(8) 5-Methoxy-2-methyl-3-(all-trans-polyprenyl)benzene-1,4-diol <=> 3-Demethylubiquinol. 5-Methoxy-2-methyl-3-(all-trans-polyprenyl)benzene-1,4-diol + Reduced acceptor + Oxygen <=> 3-Demethylubiquinol + Acceptor + H2O (R12067, EC 1.14.99.60). Catalysed by 3-demethoxyubiquinol 3-hydroxylase: HPTD01_449.
(9) 3-Demethylubiquinol <=> Ubiquinol. S-Adenosyl-L-methionine + 3-Demethylubiquinol <=> S-Adenosyl-L-homocysteine + Ubiquinol (R12657, EC 2.1.1.64). Catalysed by 2-polyprenyl-6-hydroxyphenyl methylase / 3-demethylubiquinone-9 3-methyltransferase: HPTD01_3110.

Deoxyribonucleotide biosynthesis, ADP/GDP/CDP/UDP => dATP/dGTP/dCTP/dUTP (module M00053, complete in this genome):
(1) ADP <=> dADP. dADP + Thioredoxin disulfide + H2O <=> Thioredoxin + ADP (R02017, EC 1.17.4.1). Catalysed by ribonucleoside-diphosphate reductase alpha chain: HPTD01_1021, HPTD01_2718; ribonucleoside-diphosphate reductase beta chain: HPTD01_2719.
(2) dADP <=> dATP. ATP + dADP <=> ADP + dATP (R01137, EC 2.7.4.6). Catalysed by nucleoside-diphosphate kinase: HPTD01_493.
(3) New starting compound: GDP <=> dGDP. dGDP + Thioredoxin disulfide + H2O <=> GDP + Thioredoxin (R02019, EC 1.17.4.1). Catalysed by ribonucleoside-diphosphate reductase alpha chain: HPTD01_1021, HPTD01_2718; ribonucleoside-diphosphate reductase beta chain: HPTD01_2719.
(4) dGDP <=> dGTP. ATP + dGDP <=> ADP + dGTP (R01857, EC 2.7.4.6). Catalysed by nucleoside-diphosphate kinase: HPTD01_493.
(5) New starting compound: CDP <=> dCDP. dCDP + Thioredoxin disulfide + H2O <=> Thioredoxin + CDP (R02024, EC 1.17.4.1). Catalysed by ribonucleoside-diphosphate reductase alpha chain: HPTD01_1021, HPTD01_2718; ribonucleoside-diphosphate reductase beta chain: HPTD01_2719.
(6) dCDP <=> dCTP. ATP + dCDP <=> ADP + dCTP (R02326, EC 2.7.4.6). Catalysed by nucleoside-diphosphate kinase: HPTD01_493.
(7) New starting compound: UDP <=> dUDP. dUDP + Thioredoxin disulfide + H2O <=> Thioredoxin + UDP (R02018, EC 1.17.4.1). Catalysed by ribonucleoside-diphosphate reductase alpha chain: HPTD01_1021, HPTD01_2718; ribonucleoside-diphosphate reductase beta chain: HPTD01_2719.
(8) dUDP <=> dUTP. ATP + dUDP <=> ADP + dUTP (R02331, EC 2.7.4.6). Catalysed by nucleoside-diphosphate kinase: HPTD01_493.

Methylcitrate cycle (module M00982, complete in this genome):
(1) Oxaloacetate + Propanoyl-CoA <=> 2-Methylcitrate. 2-Methylcitrate + CoA <=> Propanoyl-CoA + Oxaloacetate + H2O (R00931, EC 2.3.3.5). Catalysed by 2-methylcitrate synthase: HPTD01_3742.
(2) 2-Methylcitrate <=> 2-Methyl-trans-aconitate. 2-Methylcitrate <=> 2-Methyl-trans-aconitate + H2O (R11263, EC 4.2.1.117). Catalysed by 2-methylcitrate dehydratase (2-methyl-trans-aconitate forming): HPTD01_3741.
(3) 2-Methyl-trans-aconitate <=> (Z)-But-2-ene-1,2,3-tricarboxylate (R11264, EC 5.3.3.-). Catalysed by 2-methylaconitate isomerase: HPTD01_3740.
(4) (Z)-But-2-ene-1,2,3-tricarboxylate <=> (2S,3R)-3-Hydroxybutane-1,2,3-tricarboxylate. (2S,3R)-3-Hydroxybutane-1,2,3-tricarboxylate <=> (Z)-But-2-ene-1,2,3-tricarboxylate + H2O (R04425, EC 4.2.1.99). Catalysed by aconitate hydratase 2 / 2-methylisocitrate dehydratase: HPTD01_3302; aconitate hydratase A / 2-methylisocitrate dehydratase: HPTD01_1756.
(5) (2S,3R)-3-Hydroxybutane-1,2,3-tricarboxylate <=> Succinate. (2S,3R)-3-Hydroxybutane-1,2,3-tricarboxylate <=> Pyruvate + Succinate (R00409, EC 4.1.3.30). Catalysed by isocitrate/methylisocitrate lyase: HPTD01_48; methylisocitrate lyase: HPTD01_3743.
(6) Succinate <=> Fumarate. Reaction R02164 (HPTD01_91, HPTD01_90, HPTD01_93, HPTD01_92, HPTD01_2878, HPTD01_2879, HPTD01_2880, HPTD01_2881), as in step 8 of module M00009.
(7) Fumarate <=> (S)-Malate. Reaction R01082 (HPTD01_3089, HPTD01_3330), as in step 9 of module M00009.
(8) (S)-Malate <=> Oxaloacetate. Reaction R00342 (HPTD01_2415), as in step 10 of module M00009.

Shikimate pathway, phosphoenolpyruvate + erythrose-4P => chorismate (module M00022, complete in this genome):
(1) Phosphoenolpyruvate + D-Erythrose 4-phosphate <=> 2-Dehydro-3-deoxy-D-arabino-heptonate 7-phosphate. Phosphoenolpyruvate + D-Erythrose 4-phosphate + H2O <=> 2-Dehydro-3-deoxy-D-arabino-heptonate 7-phosphate + Orthophosphate (R01826, EC 2.5.1.54). Catalysed by 3-deoxy-7-phosphoheptulonate synthase: HPTD01_2733, HPTD01_610.
(2) 2-Dehydro-3-deoxy-D-arabino-heptonate 7-phosphate <=> 3-Dehydroquinate. 2-Dehydro-3-deoxy-D-arabino-heptonate 7-phosphate <=> 3-Dehydroquinate + Orthophosphate (R03083, EC 4.2.3.4). Catalysed by 3-dehydroquinate synthase: HPTD01_428.
(3) 3-Dehydroquinate <=> 3-Dehydroshikimate. 3-Dehydroquinate <=> 3-Dehydroshikimate + H2O (R03084, EC 4.2.1.10). Catalysed by 3-dehydroquinate dehydratase II: HPTD01_1248.
(4) 3-Dehydroshikimate <=> Shikimate. Shikimate + NADP+ <=> 3-Dehydroshikimate + NADPH + H+ (R02413, EC 1.1.1.25). Catalysed by shikimate dehydrogenase: HPTD01_516.
(5) Shikimate <=> Shikimate 3-phosphate. ATP + Shikimate <=> ADP + Shikimate 3-phosphate (R02412, EC 2.7.1.71). Catalysed by shikimate kinase: HPTD01_429.
(6) Shikimate 3-phosphate <=> 5-O-(1-Carboxyvinyl)-3-phosphoshikimate. Phosphoenolpyruvate + Shikimate 3-phosphate <=> Orthophosphate + 5-O-(1-Carboxyvinyl)-3-phosphoshikimate (R03460, EC 2.5.1.19). Catalysed by cyclohexadieny/prephenate dehydrogenase / 3-phosphoshikimate 1-carboxyvinyltransferase: HPTD01_2973.
(7) 5-O-(1-Carboxyvinyl)-3-phosphoshikimate <=> Chorismate. 5-O-(1-Carboxyvinyl)-3-phosphoshikimate <=> Chorismate + Orthophosphate (R01714, EC 4.2.3.5). Catalysed by chorismate synthase: HPTD01_3824.

Pyridoxal phosphate biosynthesis, erythrose-4P => pyridoxal-P (module M00124, complete in this genome):
(1) D-Erythrose 4-phosphate <=> 4-Phospho-D-erythronate. D-Erythrose 4-phosphate + NAD+ + H2O <=> 4-Phospho-D-erythronate + NADH + H+ (R01825, EC 1.2.1.72). Catalysed by D-erythrose 4-phosphate dehydrogenase: HPTD01_1103.
(2) 4-Phospho-D-erythronate <=> 2-Oxo-3-hydroxy-4-phosphobutanoate. 4-Phospho-D-erythronate + NAD+ <=> 2-Oxo-3-hydroxy-4-phosphobutanoate + NADH + H+ (R04210, EC 1.1.1.290). Catalysed by erythronate-4-phosphate dehydrogenase: HPTD01_22.
(3) 2-Oxo-3-hydroxy-4-phosphobutanoate <=> O-Phospho-4-hydroxy-L-threonine. O-Phospho-4-hydroxy-L-threonine + 2-Oxoglutarate <=> 2-Oxo-3-hydroxy-4-phosphobutanoate + L-Glutamate (R05085, EC 2.6.1.52). Catalysed by phosphoserine aminotransferase: HPTD01_2971.
(4) O-Phospho-4-hydroxy-L-threonine <=> 2-Amino-3-oxo-4-phosphonooxybutyrate. O-Phospho-4-hydroxy-L-threonine + NAD+ <=> 2-Amino-3-oxo-4-phosphonooxybutyrate + NADH + H+ (R05681, EC 1.1.1.262). Catalysed by 4-hydroxythreonine-4-phosphate dehydrogenase: HPTD01_2060.
(5) 2-Amino-3-oxo-4-phosphonooxybutyrate <=> 3-Amino-2-oxopropyl phosphate. 2-Amino-3-oxo-4-phosphonooxybutyrate <=> 3-Amino-2-oxopropyl phosphate + CO2 (R07406, EC 1.1.1.262). Catalysed by 4-hydroxythreonine-4-phosphate dehydrogenase: HPTD01_2060.
(6) 3-Amino-2-oxopropyl phosphate <=> Pyridoxine phosphate. 3-Amino-2-oxopropyl phosphate + 1-Deoxy-D-xylulose 5-phosphate <=> Pyridoxine phosphate + Orthophosphate + 2 H2O (R05838, EC 2.6.99.2). Catalysed by pyridoxine 5-phosphate synthase: HPTD01_2745.
(7) Pyridoxine phosphate <=> Pyridoxal phosphate. Pyridoxine phosphate + Oxygen <=> Hydrogen peroxide + Pyridoxal phosphate (R00278, EC 1.4.3.5). Catalysed by pyridoxamine 5'-phosphate oxidase: HPTD01_3148.
